SRR9206082.asm1 (Gibbons-Lab/2021_microbiome_course_data): Methylglyoxal Metabolism
Organism: an organism or community that the file does not name
6 reactions and 8 genes.
The model file names no subsystems; reactions are grouped by the subsystem or pathway that their identifiers have in BiGG, VMH, KEGG or MetaCyc, so a group may be only a fragment of its pathway.

- Dihydroxyacetone phosphate => Methylglyoxal + Phosphate in the cytosol. Methylglyoxal synthase (EC 4.2.3.3), encoded by k141_412_13 (can also be spontaneous).
- H+ + Methylglyoxal + NADPH => Acetol cytosol + NADP+ in the cytosol. Aldose reductase (methylglyoxal) (EC 1.1.1.-), encoded by k141_1038_5 or k141_404_67 or k141_514_128 or k141_514_77.
- H+ + Methylglyoxal + NADH => D-Lactaldehyde + NAD+ in the cytosol. D-Lactaldehyde:NAD+ 1-oxidoreductase (EC 1.1.1.78, 1.1.1.79), encoded by k141_514_128.
- H+ + D-Lactaldehyde + NADH <=> (R)-Propane-1,2-diol + NAD+ in the cytosol. Lacaldehyde reductase (R-propane-1,2-diol forming) (EC 1.1.1.77), encoded by k141_1095_214 or k141_514_128.
- Reduced glutathione + Methylglyoxal => (R)-S-Lactoylglutathione in the cytosol. Lactoylglutathione lyase (EC 4.4.1.5), encoded by k141_1034_69.
- H2O + (R)-S-Lactoylglutathione => Reduced glutathione + H+ + D-Lactate in the cytosol. Hydroxyacylglutathione hydrolase (EC 3.1.2.6), encoded by k141_762_50.